946 (emmaatlls/git_repository_emma): Purine metabolism (De novo)
Organism: an organism or community that the file does not name
3 reactions and 4 genes.
The model file names no subsystems; reactions are grouped by the subsystem or pathway that their identifiers have in BiGG, VMH, KEGG or MetaCyc, so a group may be only a fragment of its pathway.

reaction | equation | compartment | EC | gene rule | PMID
Phosphoribosylamine---glycine ligase | ATP + Glycine + 5-Phospho-beta-D-ribosylamine <=> ADP + N1-(5-Phospho-D-ribosyl)glycinamide + H+ + Phosphate | cytosol | 6.3.4.13 | DJGOON_04404 | -
Phosphoribosylformylglycinamidine cyclo-ligase | ATP + 2-(Formamido)-N1-(5-phospho-D-ribosyl)acetamidine => ADP + 5-amino-1-(5-phospho-D-ribosyl)imidazole + Phosphate + H+ | cytosol | 6.3.3.1 | DJGOON_03167 | -
Phosphoribosylaminoimidazole carboxylase  ATP dependent | 5-amino-1-(5-phospho-D-ribosyl)imidazole + ATP + CO2 + H2O => 5-amino-1-(5-phospho-D-ribosyl)imidazole-4-carboxylate + ADP + 2 H+ + Phosphate | cytosol | - | DJGOON_01583 or (DJGOON_01582 and DJGOON_01583) | -